# Ascorbate and aldarate metabolism - Staphylococcus schleiferi 1360-13
KEGG pathway ssch00053
Organism: Staphylococcus schleiferi 1360-13 (Prokaryotes > Bacteria > Bacilli > Staphylococcus)
Genes are placed on KEGG's reference pathway by orthology. The organism may not use every step.
Class: Metabolism > Carbohydrate metabolism

Reactions
* Ascorbate => L-Ascorbate 6-phosphate. Protein N(pi)-phospho-L-histidine + Ascorbate <=> Protein histidine + L-Ascorbate 6-phosphate (R07671, EC 2.7.1.194). Catalysed by ascorbate PTS system EIIA or EIIAB component: LH95_01320; ascorbate PTS system EIIB component: LH95_01325; ascorbate PTS system EIIC component: LH95_01330.
* D-Glucuronolactone <=> D-Glucarate. D-Glucuronolactone + NAD+ + 2 H2O <=> D-Glucarate + NADH + H+ (R02957, EC 1.2.1.3). Catalysed by aldehyde dehydrogenase (NAD+): LH95_02170, LH95_03500.
* 2,5-Dioxopentanoate <=> 2-Oxoglutarate. 2,5-Dioxopentanoate + NADP+ + H2O <=> 2-Oxoglutarate + NADPH + H+ (R00264, EC 1.2.1.3). Catalysed by aldehyde dehydrogenase (NAD+): LH95_02170, LH95_03500.
